Cardiolipin Biosynthesis CL(13:0/i-13:0/i-14:0/25:0) (SMP0197252)

Organism: Homo sapiens
Category: Metabolite Pathway / Metabolic

Reactions among these elements
1. Dihydroxyacetone phosphate + NADH => Glycerol 3-phosphate + NAD; catalyst: Glycerol-3-phosphate dehydrogenase [NAD(+)], cytoplasmic (GPD1)

Proteins
Glycerol-3-phosphate dehydrogenase [NAD(+)], cytoplasmic (GPD1, P21695); 1-Acyl-sn-glycerol-3-phosphate acyltransferase epsilon (AGPAT5, Q9NUQ2); Phosphatidate cytidylyltransferase 2 (CDS2, O95674); CDP-diacylglycerol--glycerol-3-phosphate 3-phosphatidyltransferase, mitochondrial (PGS1, Q32NB8); Phosphatidylglycerophosphatase and protein-tyrosine phosphatase 1 (PTPMT1, Q8WUK0); Cardiolipin synthase (CRLS1, Q9UJA2); Glycerol-3-phosphate acyltransferase

Genes in the diagram
GPAM

Metabolites
Coenzyme A; Cytidine monophosphate; Cytidine triphosphate; Dihydroxyacetone phosphate; Glycerol 3-phosphate; Hydrogen Ion; Isotridecanoyl-CoA; NAD; NADH; PG(16:0/16:0); Phosphate; Pyrophosphate; Tridecanoyl-CoA; Water

Description
Cardiolipin (CL) is an important component of the inner mitochondrial membrane where it constitutes about 20% of the total lipid composition. It is essential for the optimal function of numerous enzymes that are involved in mitochondrial energy metabolism (Wikipedia). Cardiolipin biosynthesis occurs mainly in the mitochondria, but there also exists an alternative synthesis route for CDP-diacylglycerol that takes place in the endoplasmic reticulum. This second route may supplement this pathway. All membrane-localized enzymes are coloured dark green in the image. First, dihydroxyacetone phosphate (or glycerone phosphate) from glycolysis is used by the cytosolic enzyme glycerol-3-phosphate dehydrogenase [NAD(+)] to synthesize sn-glycerol 3-phosphate. Second, the mitochondrial outer membrane enzyme glycerol-3-phosphate acyltransferase esterifies an acyl-group to the sn-1 position of sn-glycerol 3-phosphate to form 1-acyl-sn-glycerol 3-phosphate (lysophosphatidic acid or LPA). Third, the enzyme 1-acyl-sn-glycerol-3-phosphate acyltransferase converts LPA into phosphatidic acid (PA or 1,2-diacyl-sn-glycerol 3-phosphate) by esterifying an acyl-group to the sn-2 position of the glycerol backbone. PA is then transferred to the inner mitochondrial membrane to continue cardiolipin synthesis. Fourth, magnesium-dependent phosphatidate cytidylyltransferase catalyzes the conversion of PA into CDP-diacylglycerol. Fifth, CDP-diacylglycerol--glycerol-3-phosphate 3-phosphatidyltransferase synthesizes phosphatidylglycerophosphate (PGP). Sixth, phosphatidylglycerophosphatase and protein-tyrosine phosphatase dephosphorylates PGP to form phosphatidylglycerol (PG). Last, cardiolipin synthase catalyzes the synthesis of cardiolipin by transferring a phosphatidyl group from a second CDP-diacylglycerol to PG. It requires a divalent metal cation cofactor.

References
PMID 16678169, PMID 21173190, PMID 22409430, PMID 16460752, PMID 24549054, PMID 7772607, PMID 14702039, PMID 17974005